Valine, leucine, and isoleucine metabolism in Salmonella enterica subsp enterica serovar Weltevreden str 2007 60 3289 1
Subsystem of AGORA2 Salmonella enterica subsp enterica serovar Weltevreden str 2007 60 3289 1, a genome-scale metabolic model of Salmonella enterica subsp enterica serovar Weltevreden str 2007 60 3289 1, version 2.01. It holds 33 reactions and 34 genes.

reaction | equation | compartment | EC | gene rule | PMID
ACOADH2: acyl-CoA dehydrogenase (Isobutiryl-CoA) | 2 isobutyryl-CoA(4-) + O2 -> 2 2-Methylprop-2-enoyl-CoA + 2 H2O | cytosol | 1.3.8.1 | Salmonella_enterica_subsp_enterica_serovar_Weltevreden_str_2007_60_3289_1__.RAST.CDS.4780 | -
IBCOAMPO: 2-Methylpropanoyl-coa[c]:(acceptor) 2,3-oxidoreductase | FAD + isobutyryl-CoA(4-) <-> 2-Methylprop-2-enoyl-CoA + FADH2 | cytosol | 1.3.8.1, 1.3.8.7, 1.3.99.12 | Salmonella_enterica_subsp_enterica_serovar_Weltevreden_str_2007_60_3289_1__.RAST.CDS.4190 | -
DHAD1: dihydroxy-acid dehydratase (2,3-dihydroxy-3-methylbutanoate) | (R)-2,3-Dihydroxy-3-methylbutanoate -> 3-methyl-2-oxobutanoate + H2O | cytosol | 4.2.1.9 | 936157.3.4075.peg | -
3MOBS: 3-methyl-2-oxobutanoate synthase | 3-Carboxy-3-hydroxy-4-methylpentanoate + CoA + H+ <-> 3-methyl-2-oxobutanoate + Acetyl-CoA + H2O | cytosol | 2.3.3.13, 4.1.3.12 | 936157.3.67.peg | -
VALTA: Valine Transaminase | 2-Oxoglutarate + L-valine <-> 3-methyl-2-oxobutanoate + L-glutamate | cytosol | 2.6.1.42, 2.6.1.6 | 936157.3.4074_18.peg | -
VPAMTr: Valine-pyruvate aminotransferase, reversible | Pyruvate + L-valine <-> 3-methyl-2-oxobutanoate + L-alanine | cytosol | 2.6.1.66 | 936157.3.3833.peg or 936157.3.3834.peg | -
ILETA: Isoleucine Transaminase | 2-Oxoglutarate + L-isoleucine <-> 3-methyl-2-oxopentanoate + L-glutamate | cytosol | 2.6.1.42 | 936157.3.4074_18.peg | -
OIVD3: 2-oxoisovalerate dehydrogenase (acylating; 3-methyl-2-oxopentanoate) | 3-methyl-2-oxopentanoate + CoA + NAD+ -> 2-methylbutanoyl-CoA(4-) + CO2 + NADH | cytosol | 1.2.1.25 | - | -
2MECOAOX: (S)-2-methylbutanoyl-coa[c]:acceptor 2,3-oxidoreductase | 2-methylbutanoyl-CoA(4-) + FAD <-> 2-methylcrotonoyl-CoA(4-) + FADH2 | cytosol | 1.3.8.1, 1.3.8.7, 1.3.99.12 | Salmonella_enterica_subsp_enterica_serovar_Weltevreden_str_2007_60_3289_1__.RAST.CDS.4190 | -
ACOAD20: (S)-2-methylbutanoyl-CoA:oxygen 2,3-oxidoreductase | 2 2-methylbutanoyl-CoA(4-) + O2 -> 2 2-methylcrotonoyl-CoA(4-) + 2 H2O | cytosol | 1.3.8.1 | Salmonella_enterica_subsp_enterica_serovar_Weltevreden_str_2007_60_3289_1__.RAST.CDS.4780 | -
LEUTA: Leucine Transaminase | 2-Oxoglutarate + L-leucine <-> 4-methyl-2-oxopentanoate + L-glutamate | cytosol | 2.6.1.42, 2.6.1.6, 2.6.1.67 | 936157.3.4074_18.peg | -
OIVD1r: 2-oxoisovalerate dehydrogenase (acylating; 4-methyl-2-oxopentaoate) | 4-methyl-2-oxopentanoate + CoA + NAD+ <-> CO2 + Isovaleryl-CoA + NADH | cytosol | 1.2.1.25 | - | -
HIBD: 3 hydroxyisobutyrate dehydrogenase | 3-hydroxy-2-methylpropanoate + NAD+ -> 2-methyl-3-oxopropanoate + H+ + NADH | cytosol | 1.1.1.31 | Salmonella_enterica_subsp_enterica_serovar_Weltevreden_str_2007_60_3289_1__.RAST.CDS.2382 or Salmonella_enterica_subsp_enterica_serovar_Weltevreden_str_2007_60_3289_1__.RAST.CDS.893 | -
MMSAD1: methylmalonate-semialdehyde dehydrogenase | 2-methyl-3-oxopropanoate + CoA + NAD+ -> CO2 + NADH + Propanoyl-CoA | cytosol | 1.2.1.27 | Salmonella_enterica_subsp_enterica_serovar_Weltevreden_str_2007_60_3289_1__.RAST.CDS.500 | -
IPMD2: (2R,3S)-3-methylmalate:NAD+ oxidoreductase | D-erythro-3-Methylmalate + NAD+ -> 2-Oxobutanoate + CO2 + NADH | cytosol | - | 936157.3.66.peg | -
ACHBPL: (S)-2-Aceto-2-hydroxybutanoate pyruvate-lyase (carboxylating) | 2-Oxobutanoate + Hydroxy ethyl Thiamin diphosphate <-> (S)-2-Aceto-2-hydroxybutanoate + Thiamine diphosphate | cytosol | 2.2.1.6 | 936157.3.3974_7.peg or 936157.3.3975_6.peg or 936157.3.4072_6.peg or 936157.3.4073_7.peg or 936157.3.69_6.peg or 936157.3.70_7.peg | -
2AHBUTI: (S)-2-Aceto-2-hydroxybutanoate isomerase | (S)-2-Aceto-2-hydroxybutanoate <-> (R)-3-Hydroxy-3-methyl-2-oxopentanoate | cytosol | 1.1.1.86, 5.4.99.3 | Salmonella_enterica_subsp_enterica_serovar_Weltevreden_str_2007_60_3289_1__.RAST.CDS.823 | -
23DHMPO: (R)-2,3-Dihydroxy-3-methylpentanoate:NADP+ oxidoreductase | (R)-2,3-Dihydroxy-3-methylpentanoate + NADP+ <-> (R)-3-Hydroxy-3-methyl-2-oxopentanoate + H+ + NADPH | cytosol | 1.1.1.86 | Salmonella_enterica_subsp_enterica_serovar_Weltevreden_str_2007_60_3289_1__.RAST.CDS.823 | -
KARA2: ketol-acid reductoisomerase (2-Acetolactate) | (S)-2-Aceto-2-hydroxybutanoate + H+ + NADPH <-> (R)-2,3-Dihydroxy-3-methylpentanoate + NADP+ | cytosol | 1.1.1.86 | 936157.3.4080.peg | -
DHAD2: Dihydroxy-acid dehydratase (2,3-dihydroxy-3-methylpentanoate) | (R)-2,3-Dihydroxy-3-methylpentanoate -> 3-methyl-2-oxopentanoate + H2O | cytosol | 4.2.1.9 | 936157.3.4075.peg | -
ACLS_a: pyruvatethiamin diphosphate acetaldehydetransferase | H+ + Pyruvate + Thiamine diphosphate -> CO2 + Hydroxy ethyl Thiamin diphosphate | cytosol | 2.2.1.6 | Salmonella_enterica_subsp_enterica_serovar_Weltevreden_str_2007_60_3289_1__.RAST.CDS.2237 or ((Salmonella_enterica_subsp_enterica_serovar_Weltevreden_str_2007_60_3289_1__.RAST.CDS.1301 or Salmonella_enterica_subsp_enterica_serovar_Weltevreden_str_2007_60_3289_1__.RAST.CDS.4870 or Salmonella_enterica_subsp_enterica_serovar_Weltevreden_str_2007_60_3289_1__.RAST.CDS.815) and (Salmonella_enterica_subsp_enterica_serovar_Weltevreden_str_2007_60_3289_1__.RAST.CDS.1300 or Salmonella_enterica_subsp_enterica_serovar_Weltevreden_str_2007_60_3289_1__.RAST.CDS.4871 or Salmonella_enterica_subsp_enterica_serovar_Weltevreden_str_2007_60_3289_1__.RAST.CDS.816)) or Salmonella_enterica_subsp_enterica_serovar_Weltevreden_str_2007_60_3289_1__.RAST.CDS.4912 | -
ACLS_b: 2-Acetolactate pyruvate-lyase (carboxylating) | (S)-2-Acetolactate + Thiamine diphosphate <-> Hydroxy ethyl Thiamin diphosphate + Pyruvate | cytosol | 2.2.1.6 | 936157.3.3974_7.peg or 936157.3.3975_6.peg or 936157.3.4072_6.peg or 936157.3.4073_7.peg or 936157.3.69_6.peg or 936157.3.70_7.peg | -
LPAMS: Lipoamide synthase | S-Acetyldihydrolipoamide + Thiamine diphosphate -> Hydroxy ethyl Thiamin diphosphate + lipoamide | cytosol | 1.2.4.1 | Salmonella_enterica_subsp_enterica_serovar_Weltevreden_str_2007_60_3289_1__.RAST.CDS.4912 | -
IPMDr: 3-isopropylmalate dehydrogenase (EC 1.1.1.85) | 3-Carboxy-2-hydroxy-4-methylpentanoate + NAD+ <-> 3-Carboxy-4-methyl-2-oxopentanoate + H+ + NADH | cytosol | 1.1.1.85 | 936157.3.66.peg | -
OMCDC: 2-Oxo-4-methyl-3-carboxypentanoate decarboxylation | 3-Carboxy-4-methyl-2-oxopentanoate + H+ -> 4-methyl-2-oxopentanoate + CO2 | cytosol | 1.1.1.85 | - | -
IPPMIa: 3-isopropylmalate dehydratase | 3-Carboxy-2-hydroxy-4-methylpentanoate <-> 2-Isopropylmaleate + H2O | cytosol | 4.2.1.33 | 936157.3.326_15.peg or 936157.3.327_16.peg or 936157.3.64_16.peg or 936157.3.65_15.peg | -
IPPMIb: 2-isopropylmalate hydratase | 2-Isopropylmaleate + H2O <-> 3-Carboxy-3-hydroxy-4-methylpentanoate | cytosol | 4.2.1.33 | 936157.3.326_15.peg or 936157.3.327_16.peg or 936157.3.64_16.peg or 936157.3.65_15.peg | -
KARA1: ketol-acid reductoisomerase (2,3-dihydroxy-3-methylbutanoate) | (R)-2,3-Dihydroxy-3-methylbutanoate + NADP+ <-> (S)-2-Acetolactate + H+ + NADPH | cytosol | 1.1.1.86 | 936157.3.4080.peg | -
ALACI: (S)-2-Acetolactate isomerase | (S)-2-Acetolactate <-> 2-Oxo-3-hydroxyisovalerate | cytosol | 5.4.99.3, 1.1.1.86 | 936157.3.4080.peg | -
KARA3: ketol-acid reductoisomerase (2,3-dihydroxy-3-methylbutanoate) | (R)-2,3-Dihydroxy-3-methylbutanoate + NADP+ <-> 2-Oxo-3-hydroxyisovalerate + H+ + NADPH | cytosol | 1.1.1.86 | 936157.3.4080.peg | -
MACCOAT: 2-Methylacetyl-CoA thiolase | 2-methylacetoacetyl-CoA(4-) + CoA -> Acetyl-CoA + Propanoyl-CoA | cytosol | 2.3.1.16 | Salmonella_enterica_subsp_enterica_serovar_Weltevreden_str_2007_60_3289_1__.RAST.CDS.892 or Salmonella_enterica_subsp_enterica_serovar_Weltevreden_str_2007_60_3289_1__.RAST.CDS.2383 | -
MMSAD2: methylmalonate-semialdehyde dehydrogenase (propanol) | CoA + NAD+ + Propanal -> H+ + NADH + Propanoyl-CoA | cytosol | 1.2.1.27 | Salmonella_enterica_subsp_enterica_serovar_Weltevreden_str_2007_60_3289_1__.RAST.CDS.2586 | -
MMSAD3: methylmalonate-semialdehyde dehydrogenase (malonic semialdehyde) | CoA + 3-oxopropanoate + NAD+ -> Acetyl-CoA + CO2 + NADH | cytosol | 1.2.1.27 | Salmonella_enterica_subsp_enterica_serovar_Weltevreden_str_2007_60_3289_1__.RAST.CDS.500 | -

Genes: Salmonella_enterica_subsp_enterica_serovar_Weltevreden_str_2007_60_3289_1__.RAST.CDS.823, Salmonella_enterica_subsp_enterica_serovar_Weltevreden_str_2007_60_3289_1__.RAST.CDS.4190, 936157.3.67.peg, 936157.3.3974_7.peg, 936157.3.3975_6.peg, 936157.3.4072_6.peg, 936157.3.4073_7.peg, 936157.3.69_6.peg, 936157.3.70_7.peg, Salmonella_enterica_subsp_enterica_serovar_Weltevreden_str_2007_60_3289_1__.RAST.CDS.2237, Salmonella_enterica_subsp_enterica_serovar_Weltevreden_str_2007_60_3289_1__.RAST.CDS.1301, Salmonella_enterica_subsp_enterica_serovar_Weltevreden_str_2007_60_3289_1__.RAST.CDS.4870, Salmonella_enterica_subsp_enterica_serovar_Weltevreden_str_2007_60_3289_1__.RAST.CDS.815, Salmonella_enterica_subsp_enterica_serovar_Weltevreden_str_2007_60_3289_1__.RAST.CDS.1300, Salmonella_enterica_subsp_enterica_serovar_Weltevreden_str_2007_60_3289_1__.RAST.CDS.4871, Salmonella_enterica_subsp_enterica_serovar_Weltevreden_str_2007_60_3289_1__.RAST.CDS.816, Salmonella_enterica_subsp_enterica_serovar_Weltevreden_str_2007_60_3289_1__.RAST.CDS.4912, Salmonella_enterica_subsp_enterica_serovar_Weltevreden_str_2007_60_3289_1__.RAST.CDS.4780, 936157.3.4080.peg, 936157.3.4075.peg, Salmonella_enterica_subsp_enterica_serovar_Weltevreden_str_2007_60_3289_1__.RAST.CDS.2382, Salmonella_enterica_subsp_enterica_serovar_Weltevreden_str_2007_60_3289_1__.RAST.CDS.893, 936157.3.4074_18.peg, 936157.3.66.peg, 936157.3.326_15.peg, 936157.3.327_16.peg, 936157.3.64_16.peg, 936157.3.65_15.peg, Salmonella_enterica_subsp_enterica_serovar_Weltevreden_str_2007_60_3289_1__.RAST.CDS.892, Salmonella_enterica_subsp_enterica_serovar_Weltevreden_str_2007_60_3289_1__.RAST.CDS.2383, Salmonella_enterica_subsp_enterica_serovar_Weltevreden_str_2007_60_3289_1__.RAST.CDS.500, Salmonella_enterica_subsp_enterica_serovar_Weltevreden_str_2007_60_3289_1__.RAST.CDS.2586, 936157.3.3833.peg, 936157.3.3834.peg